De Novo Triacylglycerol Biosynthesis TG(20:1(11Z)/22:2(13Z,16Z)/18:3(9Z,12Z,15Z)) (SMP0155498)

Organism: Bos taurus
Category: Metabolite Pathway / Metabolic
Propagated by homology from SMP0022860

Summary:
A triglyceride (TG, triacylglycerol, TAG, or triacylglyceride) is an ester derived from glycerol and three fatty acids. Triglycerides are the main constituents of body fat in humans and other animals, as well as vegetable fat. They are also present in the blood to enable the bidirectional transference of adipose fat and blood glucose from the liver, and are a major component of human skin oils. (Wikipedia) De novo biosynthesis of triglycerides is also known as the phosphatidic acid pathway, and it is mainly associated with the liver and adipose tissue. All membrane-localized enzymes are coloured dark green in the image. First, dihydroxyacetone phosphate (or glycerone phosphate) from glycolysis is used by the cytosolic enzyme glycerol-3-phosphate dehydrogenase [NAD(+)] to synthesize sn-glycerol 3-phosphate. Second, the mitochondrial outer membrane enzyme glycerol-3-phosphate acyltransferase esterifies an acyl-group to the sn-1 position of sn-glycerol 3-phosphate to form 1-acyl-sn-glycerol 3-phosphate (lysophosphatidic acid or LPA). The next three steps are localized to the endoplasmic reticulum membrane. The enzyme 1-acyl-sn-glycerol-3-phosphate acyltransferase converts LPA into phosphatidic acid (1,2-diacyl-sn-glycerol 3-phosphate) by esterifying an acyl-group to the sn-2 position of the glycerol backbone. Next, magnesium-dependent phosphatidate phosphatase catalyzes the conversion of phosphatidic acid into diacylglycerol. Last, the enzyme diacylglycerol O-acyltransferase synthesizes triacylglycerol from diacylglycerol and a fatty acyl-CoA.

Proteins:
Glycerol-3-phosphate dehydrogenase [NAD(+)], cytoplasmic (GPD1, Q5EA88)

Metabolites:
Coenzyme A; DG(20:1(11Z)/22:2(13Z,16Z)/0:0); Dihydroxyacetone phosphate; Docosadienoyl-CoA; Glycerol 3-phosphate; Gondoyl-CoA; Hydrogen Ion; LysoPA(20:1(11Z)/0:0); NAD; NADH; PA(20:1(11Z)/22:2(13Z,16Z)); Phosphate; TG(20:1(11Z)/22:2(13Z,16Z)/18:3(9Z,12Z,15Z)); Water; α-Linolenoyl-CoA

Reactions among these elements:
1. Dihydroxyacetone phosphate + NADH => Glycerol 3-phosphate + NAD; enzyme: Glycerol-3-phosphate dehydrogenase [NAD(+)], cytoplasmic (GPD1)
2. Gondoyl-CoA + Glycerol 3-phosphate => Coenzyme A + LysoPA(20:1(11Z)/0:0); enzyme: Glycerol-3-phosphate acyltransferase (GNPAT)
3. LysoPA(20:1(11Z)/0:0) + Docosadienoyl-CoA => Coenzyme A + PA(20:1(11Z)/22:2(13Z,16Z)); enzyme: 1-Acyl-sn-glycerol-3-phosphate acyltransferase (AGPAT1)
4. PA(20:1(11Z)/22:2(13Z,16Z)) + Water => DG(20:1(11Z)/22:2(13Z,16Z)/0:0) + Phosphate; enzyme: Phosphatidate phosphatase
5. DG(20:1(11Z)/22:2(13Z,16Z)/0:0) + α-Linolenoyl-CoA => TG(20:1(11Z)/22:2(13Z,16Z)/18:3(9Z,12Z,15Z)) + Coenzyme A; enzyme: Diacylglycerol O-acyltransferase

References:
PMID 16305752, PMID 16276094, PMID 11860120, PMID 19393038, PMID 11827942, PMID 12077321